Cardiolipin Biosynthesis CL(22:5(7Z,10Z,13Z,16Z,19Z)/18:4(6Z,9Z,12Z,15Z)/16:1(9Z)/16:1(9Z)) (SMP0708803)

Organism: Rattus norvegicus
Category: Metabolite Pathway / Metabolic

Description:
Cardiolipin (CL) is an important component of the inner mitochondrial membrane where it constitutes about 20% of the total lipid composition. It is essential for the optimal function of numerous enzymes that are involved in mitochondrial energy metabolism (Wikipedia). Cardiolipin biosynthesis occurs mainly in the mitochondria, but there also exists an alternative synthesis route for CDP-diacylglycerol that takes place in the endoplasmic reticulum. This second route may supplement this pathway. All membrane-localized enzymes are coloured dark green in the image. First, dihydroxyacetone phosphate (or glycerone phosphate) from glycolysis is used by the cytosolic enzyme glycerol-3-phosphate dehydrogenase [NAD(+)] to synthesize sn-glycerol 3-phosphate. Second, the mitochondrial outer membrane enzyme glycerol-3-phosphate acyltransferase esterifies an acyl-group to the sn-1 position of sn-glycerol 3-phosphate to form 1-acyl-sn-glycerol 3-phosphate (lysophosphatidic acid or LPA). Third, the enzyme 1-acyl-sn-glycerol-3-phosphate acyltransferase converts LPA into phosphatidic acid (PA or 1,2-diacyl-sn-glycerol 3-phosphate) by esterifying an acyl-group to the sn-2 position of the glycerol backbone. PA is then transferred to the inner mitochondrial membrane to continue cardiolipin synthesis. Fourth, magnesium-dependent phosphatidate cytidylyltransferase catalyzes the conversion of PA into CDP-diacylglycerol. Fifth, CDP-diacylglycerol--glycerol-3-phosphate 3-phosphatidyltransferase synthesizes phosphatidylglycerophosphate (PGP). Sixth, phosphatidylglycerophosphatase and protein-tyrosine phosphatase dephosphorylates PGP to form phosphatidylglycerol (PG). Last, cardiolipin synthase catalyzes the synthesis of cardiolipin by transferring a phosphatidyl group from a second CDP-diacylglycerol to PG. It requires a divalent metal cation cofactor.

References:
PMID 15057822, PMID 22673903, PMID 15489334, PMID 15632090